KBase model GCF_000226625.1: Phenylalanine, tyrosine and tryptophan biosynthesis
Organism: Taylorella asinigenitalis MCE3
15 reactions and 2 genes.
The model file names no subsystems; reactions are grouped by the subsystem or pathway that their identifiers have in BiGG, VMH, KEGG or MetaCyc, so a group may be only a fragment of its pathway.

- Anthranilate + PRPP → PPi + H+ + N-5-phosphoribosyl-anthranilate in the cytosol. N-(5-Phospho-D-ribosyl)anthranilate:pyrophosphate phosphoribosyl-transferase (EC 2.4.2.18), no gene assigned.
- N-5-phosphoribosyl-anthranilate → 1-(2-carboxyphenylamino)-1-deoxyribulose 5-phosphate in the cytosol. N-(5-Phospho-beta-D-ribosyl)anthranilate ketol-isomerase (EC 5.3.1.24), no gene assigned.
- H+ + 1-(2-carboxyphenylamino)-1-deoxyribulose 5-phosphate → H2O + CO2 + Indoleglycerol phosphate in the cytosol. 1-(2-Carboxyphenylamino)-1-deoxy-D-ribulose-5-phosphate carboxy-lyase(cyclizing) (EC 4.1.1.48), no gene assigned.
- H2O + Phosphoenolpyruvate + D-Erythrose4-phosphate → Phosphate + DAHP in the cytosol. Phosphoenolpyruvate:D-erythrose-4-phosphate C-(1-carboxyvinyl)transferase (phosphate hydrolysing, 2-carboxy-2-oxoethyl-forming) (EC 2.5.1.54, 4.1.2.15), no gene assigned.
- DAHP → Phosphate + 5-Dehydroquinate in the cytosol. 2-Dehydro-3-deoxy-D-arabino-heptonate 7-phosphate phosphate-lyase (cyclyzing) (EC 4.2.3.4), no gene assigned.
- 5-Dehydroquinate → H2O + 3-Dehydroshikimate in the cytosol. 3-Dehydroquinate hydro-lyase (EC 4.2.1.10), no gene assigned.
- 3-Dehydroshikimate → H2O + Protocatechuate in the cytosol. 3-Dehydroshikimate hydro-lyase (EC 4.2.1.118), no gene assigned.
- NADPH + H+ + 3-Dehydroshikimate → NADP + Shikimate in the cytosol. Shikimate:NADP+ 3-oxidoreductase (EC 1.1.1.25, 1.1.1.282), no gene assigned.
- ATP + Shikimate → ADP + H+ + 3-phosphoshikimate in the cytosol. ATP:shikimate 3-phosphotransferase (EC 2.7.1.71), no gene assigned.
- Phosphoenolpyruvate + 3-phosphoshikimate → Phosphate + 5-O--1-Carboxyvinyl-3-phosphoshikimate in the cytosol. Phosphoenolpyruvate:3-phosphoshikimate 5-O-(1-carboxyvinyl)-transferase (EC 2.5.1.19), no gene assigned.
- 5-O--1-Carboxyvinyl-3-phosphoshikimate → Phosphate + Chorismate in the cytosol. 5-O-(1-Carboxyvinyl)-3-phosphoshikimate phosphate-lyase (chorismate-forming) (EC 4.2.3.5), no gene assigned.
- Chorismate → Prephenate in the cytosol. Chorismate pyruvatemutase (EC 5.4.99.5), no gene assigned.
- NAD + Prephenate → NADH + CO2 + p-hydroxyphenylpyruvate in the cytosol. Prephenate:NAD+ oxidoreductase(decarboxylating) (EC 1.3.1.12), encoded by TASI_RS02965.
- NADP + Prephenate → NADPH + CO2 + p-hydroxyphenylpyruvate in the cytosol. Prephenate:NADP+ oxidoreductase(decarboxylating) (EC 1.3.1.13), encoded by TASI_RS02965.
- H+ + Prephenate → H2O + CO2 + Phenylpyruvate in the cytosol. prephenate hydro-lyase (decarboxylating; phenylpyruvate-forming) (EC 4.2.1.51, 4.2.1.91), encoded by TASI_RS02960.

Genes: TASI_RS02965, TASI_RS02960